Pathway: Metabolic pathways - Mycobacterium tuberculosis Haarlem (part 5 of 8)
KEGG pathway mtul01100
Organism: Mycobacterium tuberculosis Haarlem (Prokaryotes > Bacteria > Actinomycetota > Mycobacterium)
Genes are placed on KEGG's reference pathway by orthology. The organism may not use every step.

Thiamine biosynthesis, prokaryotes, AIR (+ DXP/glycine) => TMP/TPP (module M00895, partly present):
Step 8: 4-Amino-5-hydroxymethyl-2-methylpyrimidine diphosphate + 2-(2-Carboxy-4-methylthiazol-5-yl)ethyl phosphate <=> Thiamin monophosphate. 4-Amino-5-hydroxymethyl-2-methylpyrimidine diphosphate + 2-(2-Carboxy-4-methylthiazol-5-yl)ethyl phosphate <=> Thiamin monophosphate + Diphosphate + CO2 (R10712, EC 2.5.1.3). Catalysed by thiamine-phosphate pyrophosphorylase: TBHG_00410.
Step 9: Thiamin monophosphate <=> Thiamin diphosphate. ATP + Thiamin monophosphate <=> ADP + Thiamin diphosphate (R00617, EC 2.7.4.16). Catalysed by thiamine-monophosphate kinase: TBHG_02907.

Ornithine-ammonia cycle (module M00978, partly present):
Step 1: Ammonia <=> L-Glutamine. ATP + L-Glutamate + Ammonia <=> ADP + Orthophosphate + L-Glutamine (R00253, EC 6.3.1.2). Catalysed by glutamine synthetase: TBHG_01833, TBHG_02173, TBHG_02175, TBHG_02790.
Step 2: L-Glutamine <=> Carbamoyl phosphate. 2 ATP + L-Glutamine + HCO3- + H2O <=> 2 ADP + Orthophosphate + L-Glutamate + Carbamoyl phosphate (R00575, EC 6.3.5.5). Catalysed by carbamoyl-phosphate synthase small subunit: TBHG_01363.
Step 3: Carbamoyl phosphate <=> L-Citrulline. Reaction R01398 (TBHG_01618), as in step 1 of module M00844.
Step 4: L-Citrulline <=> N-(L-Arginino)succinate. Reaction R01954 (TBHG_01620), as in step 2 of module M00844.
Step 5: N-(L-Arginino)succinate <=> L-Arginine. Reaction R01086 (TBHG_01621), as in step 3 of module M00844.
Step 6: L-Arginine <=> CO2 + Ammonia. L-Arginine + 2 H2O <=> L-Ornithine + CO2 + 2 Ammonia (R13308, EC 3.5.3.27). Catalysed by arginine dihydrolase: TBHG_02261.

De novo pyrimidine biosynthesis, glutamine (+ PRPP) => UMP (module M00051, partly present):
Step 1: L-Glutamine <=> Carbamoyl phosphate. Reaction R00575 (TBHG_01363), as in step 2 of module M00978.
Step 2: Carbamoyl phosphate <=> N-Carbamoyl-L-aspartate. Carbamoyl phosphate + L-Aspartate <=> Orthophosphate + N-Carbamoyl-L-aspartate (R01397, EC 2.1.3.2). Catalysed by aspartate carbamoyltransferase catalytic subunit: TBHG_01360.
Step 3: N-Carbamoyl-L-aspartate <=> (S)-Dihydroorotate. Reaction R01993. No gene is listed for this step.
Step 4: (S)-Dihydroorotate <=> Orotate. (S)-Dihydroorotate + Quinone <=> Orotate + Hydroquinone (R01868, EC 1.3.5.2). Catalysed by dihydroorotate dehydrogenase: TBHG_02093.
Step 5: Orotate + 5-Phospho-alpha-D-ribose 1-diphosphate <=> Orotidine 5'-phosphate. Orotidine 5'-phosphate + Diphosphate <=> Orotate + 5-Phospho-alpha-D-ribose 1-diphosphate (R01870, EC 2.4.2.10). Catalysed by orotate phosphoribosyltransferase: TBHG_00377.
Step 6: Orotidine 5'-phosphate <=> UMP. Orotidine 5'-phosphate <=> UMP + CO2 (R00965, EC 4.1.1.23). Catalysed by orotidine-5'-phosphate decarboxylase: TBHG_01365.

Trehalose biosynthesis, D-glucose-1P => trehalose (module M00565, partly present):
Step 1: D-Glucose 1-phosphate <=> ADP-glucose. Reaction R00948 (TBHG_01196), as in step 3 of module M00854.
Step 2: ADP-glucose <=> Amylose. Reaction R02421. No gene is listed for this step.
Step 3: Amylose <=> Starch. Reaction R02110 (TBHG_01313, TBHG_02960), as in step 5 of module M00854.
Step 4: Starch <=> Maltodextrin. Starch + n H2O <=> (n+1) Maltodextrin (R11261, EC 3.2.1.68). Catalysed by isoamylase: TBHG_01542.
Step 5: Maltodextrin <=> 1-alpha-D-[(1->4)-alpha-D-Glucosyl](n-1)-alpha-D-glucopyranoside (R01824, EC 5.4.99.15). Catalysed by (1->4)-alpha-D-glucan 1-alpha-D-glucosylmutase: TBHG_01541.
Step 6: 1-alpha-D-[(1->4)-alpha-D-Glucosyl](n-1)-alpha-D-glucopyranoside <=> alpha,alpha-Trehalose. 1-alpha-D-[(1->4)-alpha-D-Glucosyl](n-1)-alpha-D-glucopyranoside + H2O <=> alpha,alpha-Trehalose + Maltodextrin (R11256, EC 3.2.1.141). Catalysed by maltooligosyltrehalose trehalohydrolase: TBHG_01540.

Molybdenum cofactor biosynthesis, GTP => molybdenum cofactor (module M00880, partly present):
Step 1: GTP <=> (8S)-3',8-Cyclo-7,8-dihydroguanosine 5'-triphosphate. GTP + S-Adenosyl-L-methionine + Reduced acceptor <=> (8S)-3',8-Cyclo-7,8-dihydroguanosine 5'-triphosphate + 5'-Deoxyadenosine + L-Methionine + Acceptor (R09394, EC 4.1.99.22). Catalysed by GTP 3',8-cyclase: TBHG_00857, TBHG_03040, TBHG_03262.
Step 2: (8S)-3',8-Cyclo-7,8-dihydroguanosine 5'-triphosphate <=> Precursor Z. (8S)-3',8-Cyclo-7,8-dihydroguanosine 5'-triphosphate + H2O <=> Precursor Z + Diphosphate (R11372, EC 4.6.1.17). Catalysed by cyclic pyranopterin monophosphate synthase: TBHG_00852, TBHG_03042, TBHG_03260.
Step 3: Precursor Z <=> Molybdopterin. Precursor Z + 2 Thiocarboxy-[sulfur-carrier protein] <=> Molybdopterin + 2 Sulfur-carrier protein (R09395, EC 2.8.1.12). Catalysed by molybdopterin synthase catalytic subunit: TBHG_00854, TBHG_03050; MoaE-MoaD fusion protein: TBHG_03259.
Step 4: Molybdopterin <=> Adenylated molybdopterin. Reaction R09726. No gene is listed for this step.
Step 5: Adenylated molybdopterin <=> Molybdoenzyme molybdenum cofactor. Adenylated molybdopterin + Molybdate <=> Molybdoenzyme molybdenum cofactor + AMP + H2O (R09735, EC 2.10.1.1). Catalysed by molybdopterin molybdotransferase: TBHG_00434, TBHG_00978.

Phenylalanine biosynthesis, chorismate => phenylpyruvate => phenylalanine (module M00024, partly present):
Step 1: Chorismate <=> Prephenate (R01715, EC 5.4.99.5). Catalysed by chorismate mutase: TBHG_00932, TBHG_01840.
Step 2: Prephenate <=> Phenylpyruvate. Prephenate <=> Phenylpyruvate + H2O + CO2 (R01373, EC 4.2.1.51). Catalysed by prephenate dehydratase: TBHG_03776.
Step 3: Phenylpyruvate <=> L-Phenylalanine. L-Phenylalanine + 2-Oxoglutarate <=> Phenylpyruvate + L-Glutamate (R00694, EC 2.6.1.9). Catalysed by histidinol-phosphate aminotransferase: TBHG_01561, TBHG_02184, TBHG_03710.

Tyrosine biosynthesis, chorismate => HPP => tyrosine (module M00025, partly present):
Step 1: Chorismate <=> Prephenate. Reaction R01715 (TBHG_00932, TBHG_01840), as in step 1 of module M00024.
Step 2: Prephenate <=> 3-(4-Hydroxyphenyl)pyruvate. Prephenate + NAD+ <=> 3-(4-Hydroxyphenyl)pyruvate + CO2 + NADH + H+ (R01728, EC 1.3.1.12). Catalysed by prephenate dehydrogenase: TBHG_03690.
Step 3: 3-(4-Hydroxyphenyl)pyruvate <=> L-Tyrosine. L-Tyrosine + 2-Oxoglutarate <=> 3-(4-Hydroxyphenyl)pyruvate + L-Glutamate (R00734, EC 2.6.1.9). Catalysed by histidinol-phosphate aminotransferase: TBHG_01561, TBHG_02184, TBHG_03710.

Methionine degradation (module M00035, partly present):
Step 1: L-Methionine <=> S-Adenosyl-L-methionine. Orthophosphate + Diphosphate + S-Adenosyl-L-methionine <=> ATP + L-Methionine + H2O (R00177, EC 2.5.1.6). Catalysed by S-adenosylmethionine synthetase: TBHG_01372.
Step 2: S-Adenosyl-L-methionine <=> S-Adenosyl-L-homocysteine. Reaction R04858. No gene is listed for this step.
Step 3: S-Adenosyl-L-homocysteine <=> L-Homocysteine. S-Adenosyl-L-homocysteine + H2O <=> Adenosine + L-Homocysteine (R00192, EC 3.13.2.1). Catalysed by adenosylhomocysteinase: TBHG_03184.
Step 4: L-Serine + L-Homocysteine <=> L-Cystathionine. L-Serine + L-Homocysteine <=> L-Cystathionine + H2O (R01290, EC 4.2.1.22). Catalysed by cystathionine beta-synthase: TBHG_01061.

C1-unit interconversion, prokaryotes (module M00140, partly present):
Step 1: Tetrahydrofolate <=> 5,10-Methylenetetrahydrofolate. 5,10-Methylenetetrahydrofolate + Glycine + H2O <=> Tetrahydrofolate + L-Serine (R00945, EC 2.1.2.1). Catalysed by glycine hydroxymethyltransferase: TBHG_00070, TBHG_01077.
Step 2: 5,10-Methylenetetrahydrofolate <=> 5,10-Methenyltetrahydrofolate. 5,10-Methylenetetrahydrofolate + NADP+ <=> 5,10-Methenyltetrahydrofolate + NADPH (R01220, EC 1.5.1.5). Catalysed by methylenetetrahydrofolate dehydrogenase (NADP+) / methenyltetrahydrofolate cyclohydrolase: TBHG_03294.
Step 3: 5,10-Methenyltetrahydrofolate <=> 10-Formyltetrahydrofolate. 5,10-Methenyltetrahydrofolate + H2O <=> 10-Formyltetrahydrofolate + H+ (R01655, EC 3.5.4.9). Catalysed by methylenetetrahydrofolate dehydrogenase (NADP+) / methenyltetrahydrofolate cyclohydrolase: TBHG_03294.
Step 4: 10-Formyltetrahydrofolate <=> Tetrahydrofolate. Reaction R00943. No gene is listed for this step.

Isoleucine biosynthesis, pyruvate => 2-oxobutanoate (module M00535, partly present):
Step 1: Pyruvate <=> (R)-2-Methylmalate. Reaction R07399. No gene is listed for this step.
Step 2: (R)-2-Methylmalate <=> 2-Methylmaleate. (R)-2-Methylmalate <=> 2-Methylmaleate + H2O (R03896, EC 4.2.1.35). Catalysed by 3-isopropylmalate/(R)-2-methylmalate dehydratase large subunit: TBHG_02918; 3-isopropylmalate/(R)-2-methylmalate dehydratase small subunit: TBHG_02917.
Step 3: 2-Methylmaleate <=> D-erythro-3-Methylmalate. 2-Methylmaleate + H2O <=> D-erythro-3-Methylmalate (R03898, EC 4.2.1.35). Catalysed by 3-isopropylmalate/(R)-2-methylmalate dehydratase large subunit: TBHG_02918; 3-isopropylmalate/(R)-2-methylmalate dehydratase small subunit: TBHG_02917.
Step 4: D-erythro-3-Methylmalate <=> 2-Oxobutanoate. 2-Oxobutanoate + CO2 + NADH + H+ <=> D-erythro-3-Methylmalate + NAD+ (R00994, EC 1.1.1.85). Catalysed by 3-isopropylmalate dehydrogenase: TBHG_02925.

Thiamine salvage pathway, HMP/HET => TMP (module M00899, partly present):
Step 1: 5-(2-Hydroxyethyl)-4-methylthiazole <=> 4-Methyl-5-(2-phosphooxyethyl)thiazole. Reaction R04448. No gene is listed for this step.
Step 2: New starting compound: 4-Amino-5-hydroxymethyl-2-methylpyrimidine <=> 4-Amino-2-methyl-5-(phosphooxymethyl)pyrimidine. ATP + 4-Amino-5-hydroxymethyl-2-methylpyrimidine <=> ADP + 4-Amino-2-methyl-5-(phosphooxymethyl)pyrimidine (R03471, EC 2.7.1.49). Catalysed by hydroxymethylpyrimidine/phosphomethylpyrimidine kinase: TBHG_00418.
Step 3: 4-Amino-2-methyl-5-(phosphooxymethyl)pyrimidine <=> 4-Amino-5-hydroxymethyl-2-methylpyrimidine diphosphate. Reaction R04509 (TBHG_00418), as in step 7 of module M00895.
Step 4: 4-Amino-5-hydroxymethyl-2-methylpyrimidine diphosphate + 4-Methyl-5-(2-phosphooxyethyl)thiazole <=> Thiamin monophosphate. 4-Amino-5-hydroxymethyl-2-methylpyrimidine diphosphate + 4-Methyl-5-(2-phosphooxyethyl)thiazole <=> Diphosphate + Thiamin monophosphate (R03223, EC 2.5.1.3). Catalysed by thiamine-phosphate pyrophosphorylase: TBHG_00410.

GDP-DDmanHep biosynthesis, sedoheptulose-7P => GDP-DDmanHep (module M01028, partly present):
Step 1: Sedoheptulose 7-phosphate <=> D-glycero-alpha-D-manno-Heptose 7-phosphate (R09769, EC 5.3.1.28). Catalysed by D-sedoheptulose 7-phosphate isomerase: TBHG_00113.
Step 2: D-glycero-alpha-D-manno-Heptose 7-phosphate <=> D-glycero-alpha-D-manno-Heptose 1,7-bisphosphate. D-glycero-alpha-D-manno-Heptose 7-phosphate + ATP <=> D-glycero-alpha-D-manno-Heptose 1,7-bisphosphate + ADP (R09770, EC 2.7.1.168). Catalysed by D-glycero-alpha-D-manno-heptose-7-phosphate kinase: TBHG_00115.
Step 3: D-glycero-alpha-D-manno-Heptose 1,7-bisphosphate <=> D-glycero-alpha-D-manno-Heptose 1-phosphate. D-glycero-alpha-D-manno-Heptose 1,7-bisphosphate + H2O <=> D-glycero-alpha-D-manno-Heptose 1-phosphate + Orthophosphate (R09771, EC 3.1.3.83). Catalysed by D-glycero-D-manno-heptose 1,7-bisphosphate phosphatase: TBHG_00114.
Step 4: D-glycero-alpha-D-manno-Heptose 1-phosphate <=> GDP-D-glycero-alpha-D-manno-heptose. Reaction R09772. No gene is listed for this step.

GABA biosynthesis, eukaryotes, putrescine => GABA (module M00135, partly present):
Step 1: Putrescine <=> N-Acetylputrescine. Reaction R01156. No gene is listed for this step.
Step 2: N-Acetylputrescine <=> N4-Acetylaminobutanal. N-Acetylputrescine + H2O + Oxygen <=> N4-Acetylaminobutanal + Ammonia + Hydrogen peroxide (R04025, EC 1.4.3.4). Catalysed by monoamine oxidase: TBHG_03102.
Step 3: N4-Acetylaminobutanal <=> 4-Acetamidobutanoate. N4-Acetylaminobutanal + NAD+ + H2O <=> 4-Acetamidobutanoate + NADH + H+ (R05050, EC 1.2.1.3). Catalysed by aldehyde dehydrogenase (NAD+): TBHG_00147, TBHG_00223, TBHG_00760.
Step 4: 4-Acetamidobutanoate <=> 4-Aminobutanoate. Reaction R01987. No gene is listed for this step.

Glycogen degradation, glycogen => glucose-6P (module M00855, partly present):
Step 1: Starch <=> D-Glucose 1-phosphate. Starch + Orthophosphate <=> Amylose + D-Glucose 1-phosphate (R02111, EC 2.4.1.1). Catalysed by glycogen phosphorylase: TBHG_01315; 4-alpha-glucanotransferase: TBHG_01740.
Step 2: D-Glucose 1-phosphate <=> D-Glucose 6-phosphate (R08639, EC 5.4.2.2). Catalysed by phosphoglucomutase: TBHG_02998.

Further reactions:
- Obtusifoliol <=> 4alpha-Methyl-5alpha-ergosta-8,14,24(28)-trien-3beta-ol. Obtusifoliol + 3 [Reduced NADPH---hemoprotein reductase] + 3 Oxygen <=> 4alpha-Methyl-5alpha-ergosta-8,14,24(28)-trien-3beta-ol + Formate + 3 [Oxidized NADPH---hemoprotein reductase] + 4 H2O (R05731, EC 1.14.14.154). Catalysed by sterol 14alpha-demethylase: TBHG_00756.
- 3-Hydroxypropionyl-CoA <=> Propenoyl-CoA. 3-Hydroxypropionyl-CoA <=> Propenoyl-CoA + H2O (R03045, EC 4.2.1.17). Catalysed by enoyl-CoA hydratase: TBHG_01054, TBHG_01450, TBHG_02423, TBHG_02968; 3-hydroxyacyl-CoA dehydrogenase / enoyl-CoA hydratase / 3-hydroxybutyryl-CoA epimerase: TBHG_00848.
- Lanosterol <=> 4,4-Dimethyl-5alpha-cholesta-8,14,24-trien-3beta-ol. Lanosterol + 3 [Reduced NADPH---hemoprotein reductase] + 3 Oxygen <=> 4,4-Dimethyl-5alpha-cholesta-8,14,24-trien-3beta-ol + Formate + 3 [Oxidized NADPH---hemoprotein reductase] + 4 H2O (R05640, EC 1.14.14.154). Catalysed by sterol 14alpha-demethylase: TBHG_00756.
- 2-Hydroxy-2,4-pentadienoate <=> 4-Hydroxy-2-oxopentanoate. 2-Hydroxy-2,4-pentadienoate + H2O <=> 4-Hydroxy-2-oxopentanoate (R02601, EC 4.2.1.80). Catalysed by 2-keto-4-pentenoate hydratase: TBHG_03476.
- 4-Hydroxy-2-oxopentanoate <=> Pyruvate + Acetaldehyde. Acetaldehyde + Pyruvate <=> 4-Hydroxy-2-oxopentanoate (R00750, EC 4.1.3.39). Catalysed by 4-hydroxy 2-oxovalerate aldolase: TBHG_03416, TBHG_03474.
- Acetaldehyde <=> Acetyl-CoA. Acetaldehyde + CoA + NAD+ <=> Acetyl-CoA + NADH + H+ (R00228, EC 1.2.1.10). Catalysed by acetaldehyde dehydrogenase: TBHG_03475.
- 3-Oxo-OPC8-CoA <=> OPC6-CoA. OPC6-CoA + Acetyl-CoA <=> CoA + 3-Oxo-OPC8-CoA (R07891, EC 2.3.1.16). Catalysed by acetyl-CoA acyltransferase: TBHG_02722.
- 3-Oxo-OPC6-CoA <=> OPC4-CoA. OPC4-CoA + Acetyl-CoA <=> CoA + 3-Oxo-OPC6-CoA (R07895, EC 2.3.1.16). Catalysed by acetyl-CoA acyltransferase: TBHG_02722.
- 3-Oxo-OPC4-CoA <=> (+)-7-Isojasmonic acid CoA. (+)-7-Isojasmonic acid CoA + Acetyl-CoA <=> CoA + 3-Oxo-OPC4-CoA (R07899, EC 2.3.1.16). Catalysed by acetyl-CoA acyltransferase: TBHG_02722.
- (2S)-Ethylmalonyl-CoA <=> (2R)-Ethylmalonyl-CoA (R09979, EC 5.1.99.1). Catalysed by methylmalonyl-CoA/ethylmalonyl-CoA epimerase: TBHG_01309.
- 2-Oxoglutarate <=> L-Glutamate. L-Glutamate + NADP+ + H2O <=> 2-Oxoglutarate + Ammonia + NADPH + H+ (R00248, EC 1.4.1.13). Catalysed by glutamate synthase (NADPH) large chain: TBHG_03798; glutamate synthase (NADPH) small chain: TBHG_03797.
- D-Erythrose 4-phosphate + Glycerone phosphate <=> Sedoheptulose 1,7-bisphosphate. Sedoheptulose 1,7-bisphosphate <=> Glycerone phosphate + D-Erythrose 4-phosphate (R01829, EC 4.1.2.13). Catalysed by fructose-bisphosphate aldolase, class II: TBHG_00358.
- S-Adenosylmethioninamine <=> 5'-Methylthioadenosine. S-Adenosylmethioninamine + Putrescine <=> 5'-Methylthioadenosine + Spermidine (R01920, EC 2.5.1.16). Catalysed by spermidine synthase: TBHG_02538.
- 5'-Methylthioadenosine <=> 5-Methylthio-D-ribose. 5'-Methylthioadenosine + H2O <=> Adenine + 5-Methylthio-D-ribose (R01401, EC 3.2.2.9). Catalysed by adenosylhomocysteine nucleosidase: TBHG_00092.
- 5'-Methylthioadenosine <=> S-Methyl-5-thio-D-ribose 1-phosphate. 5'-Methylthioadenosine + Orthophosphate <=> Adenine + S-Methyl-5-thio-D-ribose 1-phosphate (R01402, EC 2.4.2.28). Catalysed by 5'-methylthioadenosine phosphorylase: TBHG_00533; purine-nucleoside/S-methyl-5'-thioadenosine phosphorylase / adenosine deaminase: TBHG_02103.
- Cobalt-sirohydrochlorin <=> Cobalt-factor III. Cobalt-sirohydrochlorin + S-Adenosyl-L-methionine <=> Cobalt-factor III + S-Adenosyl-L-homocysteine (R05808, EC 2.1.1.151). Catalysed by precorrin-2 C20-methyltransferase / precorrin-3B C17-methyltransferase: TBHG_02024.
- Cobalt-precorrin 4 <=> Cobalt-precorrin 5A. Cobalt-precorrin 4 + S-Adenosyl-L-methionine <=> Cobalt-precorrin 5A + S-Adenosyl-L-homocysteine (R05810, EC 2.1.1.271). Catalysed by precorrin-4/cobalt-precorrin-4 C11-methyltransferase: TBHG_02029.
- Cobalt-precorrin 6 <=> Cobalt-dihydro-precorrin 6. Cobalt-precorrin 6 + NADH + H+ <=> Cobalt-dihydro-precorrin 6 + NAD+ (R05812, EC 1.3.1.106). Catalysed by precorrin-6A/cobalt-precorrin-6A reductase: TBHG_02028.
- Cobalt-dihydro-precorrin 6 <=> Cobalt-precorrin 7. Cobalt-dihydro-precorrin 6 + S-Adenosyl-L-methionine <=> Cobalt-precorrin 7 + S-Adenosyl-L-homocysteine + CO2 (R07774, EC 2.1.1.196). Catalysed by precorrin-6B C5,15-methyltransferase / cobalt-precorrin-6B C5,C15-methyltransferase: TBHG_02030.
- Cobalt-precorrin 7 <=> Cobalt-precorrin 8. Cobalt-precorrin 7 + S-Adenosyl-L-methionine <=> Cobalt-precorrin 8 + S-Adenosyl-L-homocysteine (R07775, EC 2.1.1.289). Catalysed by precorrin-6B C5,15-methyltransferase / cobalt-precorrin-6B C5,C15-methyltransferase: TBHG_02030.
- Cobalt-precorrin 8 <=> Cobyrinate (R05814, EC 5.4.99.60). Catalysed by precorrin-8X/cobalt-precorrin-8 methylmutase: TBHG_02023.
- Cobyrinate <=> Cob(II)yrinate a,c diamide. Cobyrinate + 2 L-Glutamine + 2 ATP + 2 H2O <=> Cob(II)yrinate a,c diamide + 2 L-Glutamate + 2 ADP + 2 Orthophosphate (R05815, EC 6.3.5.11). Catalysed by cobyrinic acid a,c-diamide synthase: TBHG_02778.
- Geranylgeranyl diphosphate <=> Prephytoene diphosphate. 2 Geranylgeranyl diphosphate <=> Diphosphate + Prephytoene diphosphate (R02065, EC 2.5.1.32). Catalysed by 15-cis-phytoene synthase: TBHG_03334.
- Prephytoene diphosphate <=> 15-cis-Phytoene. Prephytoene diphosphate <=> Diphosphate + 15-cis-Phytoene (R04218, EC 2.5.1.32). Catalysed by 15-cis-phytoene synthase: TBHG_03334.
- Dolichyl phosphate D-mannose + [Protein]-L-serine <=> (Man)1 (Ser/Thr)1. Dolichyl phosphate D-mannose + [Protein]-L-serine <=> Dolichyl phosphate + G13027 (R07620, EC 2.4.1.109). Catalysed by dolichyl-phosphate-mannose-protein mannosyltransferase: TBHG_00986.
- 5-Aminopentanoate <=> 5-Oxopentanoate. 5-Aminopentanoate + 2-Oxoglutarate <=> 5-Oxopentanoate + L-Glutamate (R02274, EC 2.6.1.48). Catalysed by 4-aminobutyrate aminotransferase / (S)-3-amino-2-methylpropionate transaminase / 5-aminovalerate transaminase: TBHG_02525.
- 5-Oxopentanoate <=> Glutarate. 5-Oxopentanoate + NAD+ + H2O <=> Glutarate + NADH + H+ (R02401, EC 1.2.1.20). Catalysed by succinate-semialdehyde dehydrogenase / glutarate-semialdehyde dehydrogenase: TBHG_00234, TBHG_01688.
- Glutaryl-CoA <=> Crotonoyl-CoA. Glutaryl-CoA + Electron-transferring flavoprotein <=> Crotonoyl-CoA + Reduced electron-transferring flavoprotein + CO2 (R02488, EC 1.3.8.6). Catalysed by glutaryl-CoA dehydrogenase: TBHG_00394.
- L-2-Aminoadipate 6-semialdehyde <=> L-2-Aminoadipate (R13037). Catalysed by L-aminoadipate-semialdehyde dehydrogenase: TBHG_03229.
- D-Glycerate <=> 2-Phospho-D-glycerate. D-Glycerate + ATP <=> 2-Phospho-D-glycerate + ADP (R08572, EC 2.7.1.165). Catalysed by glycerate 2-kinase: TBHG_02157.
- 2-Phosphoglycolate <=> Glycolate. 2-Phosphoglycolate + H2O <=> Glycolate + Orthophosphate (R01334, EC 3.1.3.18). Catalysed by phosphoglycolate phosphatase: TBHG_02185.
- Glycolate + Oxygen <=> Glyoxylate + Hydrogen peroxide (R00475, EC 1.1.3.15). Catalysed by glycolate dehydrogenase FAD-linked subunit: TBHG_01241, TBHG_02220.
- 3-Ketoglutaryl-[acp] methyl ester <=> 3-Hydroxyglutaryl-[acp] methyl ester. 3-Ketoglutaryl-[acp] methyl ester + NADPH + H+ <=> 3-Hydroxyglutaryl-[acp] methyl ester + NADP+ (R10116, EC 1.1.1.100). Catalysed by 3-oxoacyl-[acyl-carrier protein] reductase: TBHG_00242, TBHG_01337, TBHG_03499.
- 3-Ketopimeloyl-[acp] methyl ester <=> 3-Hydroxypimeloyl-[acp] methyl ester. 3-Ketopimeloyl-[acp] methyl ester + NADPH + H+ <=> 3-Hydroxypimeloyl-[acp] methyl ester + NADP+ (R10120, EC 1.1.1.100). Catalysed by 3-oxoacyl-[acyl-carrier protein] reductase: TBHG_00242, TBHG_01337, TBHG_03499.
- Guanosine <=> alpha-D-Ribose 1-phosphate. Guanosine + Orthophosphate <=> Guanine + alpha-D-Ribose 1-phosphate (R02147, EC 2.4.2.1). Catalysed by purine-nucleoside phosphorylase: TBHG_03243; purine-nucleoside/S-methyl-5'-thioadenosine phosphorylase / adenosine deaminase: TBHG_02103.
- D-Ribulose 1-phosphate <=> Glycerone phosphate. D-Ribulose 1-phosphate <=> Glycerone phosphate + Glycolaldehyde (R12696, EC 4.1.2.17). Catalysed by L-fuculose-phosphate aldolase: TBHG_00721.
- Chorismate <=> 4-Hydroxybenzoate. 4-Hydroxybenzoate + Pyruvate <=> Chorismate (R01302, EC 4.1.3.40). Catalysed by chorismate lyase: TBHG_02879.
- 2-Methoxy-6-all-trans-polyprenyl-1,4-benzoquinol <=> 5-Methoxy-2-methyl-3-(all-trans-polyprenyl)benzene-1,4-diol. S-Adenosyl-L-methionine + 2-Methoxy-6-all-trans-polyprenyl-1,4-benzoquinol <=> S-Adenosyl-L-homocysteine + 5-Methoxy-2-methyl-3-(all-trans-polyprenyl)benzene-1,4-diol (R09737, EC 2.1.1.201). Catalysed by demethylmenaquinone methyltransferase / 2-methoxy-6-polyprenyl-1,4-benzoquinol methylase: TBHG_00555.
- UDP-glucose <=> UDP-glucuronate. UDP-glucose + H2O + 2 NAD+ <=> UDP-glucuronate + 2 NADH + 2 H+ (R00286, EC 1.1.1.22). Catalysed by UDPglucose 6-dehydrogenase: TBHG_00318.
- D-Xylulose <=> D-Xylulose 5-phosphate. ATP + D-Xylulose <=> ADP + D-Xylulose 5-phosphate (R01639, EC 2.7.1.17). Catalysed by xylulokinase: TBHG_00723.
- trans-Cinnamate <=> cis-3-(3-Carboxyethenyl)-3,5-cyclohexadiene-1,2-diol. trans-Cinnamate + Oxygen + NADH + H+ <=> cis-3-(3-Carboxyethenyl)-3,5-cyclohexadiene-1,2-diol + NAD+ (R06783, EC 1.14.12.19). Catalysed by 3-phenylpropionate/trans-cinnamate dioxygenase ferredoxin reductase component: TBHG_01824.
- 5-Carboxy-2-pentenoyl-CoA <=> (3S)-3-Hydroxyadipyl-CoA. 5-Carboxy-2-pentenoyl-CoA + H2O <=> (3S)-3-Hydroxyadipyl-CoA (R06942, EC 4.2.1.17). Catalysed by enoyl-CoA hydratase: TBHG_01054, TBHG_01450, TBHG_02423, TBHG_02968; 3-hydroxyacyl-CoA dehydrogenase / enoyl-CoA hydratase / 3-hydroxybutyryl-CoA epimerase: TBHG_00848.
- (3S)-3-Hydroxyadipyl-CoA <=> 3-Oxoadipyl-CoA. (3S)-3-Hydroxyadipyl-CoA + NAD+ <=> 3-Oxoadipyl-CoA + NADH + H+ (R06941, EC 1.1.1.157, 1.1.1.35). Catalysed by 3-hydroxybutyryl-CoA dehydrogenase: TBHG_00465, TBHG_01673; 3-hydroxyacyl-CoA dehydrogenase / enoyl-CoA hydratase / 3-hydroxybutyryl-CoA epimerase: TBHG_00848.
- 3-Oxoadipyl-CoA <=> Succinyl-CoA. Succinyl-CoA + Acetyl-CoA <=> CoA + 3-Oxoadipyl-CoA (R00829, EC 2.3.1.16). Catalysed by acetyl-CoA acyltransferase: TBHG_02722.
- Pyruvate <=> L-Alanine. L-Alanine + 2-Oxoglutarate <=> Pyruvate + L-Glutamate (R00258, EC 2.6.1.2). Catalysed by alanine-synthesizing transaminase: TBHG_00332.
- Anthraniloyl-CoA <=> 2-Methylquinolin-4-ol. Anthraniloyl-CoA + 2 Malonyl-CoA <=> 2-Methylquinolin-4-ol + 3 CO2 + 3 CoA (R12049, EC 2.3.1.-). Catalysed by acyl carrier protein: TBHG_01331, TBHG_02196.
- Indoleglycerol phosphate <=> Indole. Indoleglycerol phosphate <=> Indole + D-Glyceraldehyde 3-phosphate (R02340, EC 4.2.1.20). Catalysed by tryptophan synthase alpha chain: TBHG_01574; tryptophan synthase beta chain: TBHG_01573.
- Acetate <=> Acetyl-CoA. ATP + Acetate + CoA <=> AMP + Diphosphate + Acetyl-CoA (R00235, EC 6.2.1.1). Catalysed by acetyl-CoA synthetase: TBHG_03602.
- 2-Oxo-3-hydroxy-4-phosphobutanoate <=> O-Phospho-4-hydroxy-L-threonine. O-Phospho-4-hydroxy-L-threonine + 2-Oxoglutarate <=> 2-Oxo-3-hydroxy-4-phosphobutanoate + L-Glutamate (R05085, EC 2.6.1.52). Catalysed by phosphoserine aminotransferase: TBHG_00872.
- Pyridoxine phosphate <=> Pyridoxal phosphate. Pyridoxine phosphate + Oxygen <=> Hydrogen peroxide + Pyridoxal phosphate (R00278, EC 1.4.3.5). Catalysed by pyridoxamine 5'-phosphate oxidase: TBHG_02545.
- L-4-Hydroxyphenylglycine + L-Arginine + L-Serine <=> Nocardicin G. 5 ATP + 3 L-4-Hydroxyphenylglycine + L-Arginine + L-Serine + H2O <=> 5 AMP + 5 Diphosphate + Nocardicin G + L-4-Hydroxyphenylglycyl-L-arginine (R10880). Catalysed by MbtH protein: TBHG_02315.
- Adenosine <=> Inosine. Adenosine + H2O <=> Inosine + Ammonia (R01560, EC 3.5.4.4). Catalysed by adenosine deaminase: TBHG_03250; purine-nucleoside/S-methyl-5'-thioadenosine phosphorylase / adenosine deaminase: TBHG_02103.
- Inosine <=> Hypoxanthine. Inosine + Orthophosphate <=> Hypoxanthine + alpha-D-Ribose 1-phosphate (R01863, EC 2.4.2.1). Catalysed by purine-nucleoside phosphorylase: TBHG_03243; purine-nucleoside/S-methyl-5'-thioadenosine phosphorylase / adenosine deaminase: TBHG_02103.
- Thiamin monophosphate <=> Thiamine. Thiamin monophosphate + H2O <=> Thiamine + Orthophosphate (R02135, EC 3.1.3.100). Catalysed by ribosome biogenesis GTPase / thiamine phosphate phosphatase: TBHG_03164.
- 2-trans,6-trans-Farnesal <=> Farnesoic acid. 2-trans,6-trans-Farnesal + NAD+ + H2O <=> Farnesoic acid + NADH + H+ (R08146, EC 1.2.1.3). Catalysed by aldehyde dehydrogenase (NAD+): TBHG_00147, TBHG_00223, TBHG_00760.
- L-Threonine <=> 2-Oxobutanoate. L-Threonine <=> 2-Oxobutanoate + Ammonia (R00996, EC 4.3.1.19). Catalysed by threonine dehydratase: TBHG_01538.
- S-Adenosyl-L-homocysteine <=> S-Ribosyl-L-homocysteine. S-Adenosyl-L-homocysteine + H2O <=> S-Ribosyl-L-homocysteine + Adenine (R00194, EC 3.2.2.9). Catalysed by adenosylhomocysteine nucleosidase: TBHG_00092.
- (2R)-3-Sulfolactate <=> 3-Sulfopyruvate. (2R)-3-Sulfolactate + NAD+ <=> 3-Sulfopyruvate + NADH + H+ (R07136, EC 1.1.1.37). Catalysed by malate dehydrogenase: TBHG_01224.
- Sedoheptulose 7-phosphate <=> D-glycero-beta-D-manno-Heptose 7-phosphate (R05645, EC 5.3.1.28). Catalysed by D-sedoheptulose 7-phosphate isomerase: TBHG_00113.
- D-glycero-beta-D-manno-Heptose 1,7-bisphosphate <=> D-glycero-beta-D-manno-Heptose 1-phosphate. D-glycero-beta-D-manno-Heptose 1,7-bisphosphate + H2O <=> D-glycero-beta-D-manno-Heptose 1-phosphate + Orthophosphate (R05647, EC 3.1.3.82). Catalysed by D-glycero-D-manno-heptose 1,7-bisphosphate phosphatase: TBHG_00114.
- 3-Oxopropanoate <=> Acetyl-CoA. 3-Oxopropanoate + CoA + NAD+ <=> Acetyl-CoA + CO2 + NADH + H+ (R00705, EC 1.2.1.18, 1.2.1.27). Catalysed by malonate-semialdehyde dehydrogenase (acetylating) / methylmalonate-semialdehyde dehydrogenase: TBHG_00744.
- 3-Oxopropanoate <=> Acetyl-CoA. 3-Oxopropanoate + CoA + NADP+ <=> Acetyl-CoA + CO2 + NADPH + H+ (R00706, EC 1.2.1.18). Catalysed by malonate-semialdehyde dehydrogenase (acetylating) / methylmalonate-semialdehyde dehydrogenase: TBHG_00744.
- O-Phospho-L-homoserine <=> L-Threonine. O-Phospho-L-homoserine + H2O <=> L-Threonine + Orthophosphate (R01466, EC 4.2.3.1). Catalysed by threonine synthase: TBHG_01280.
- N-Acylsphingosine <=> Sphingosine. N-Acylsphingosine + H2O <=> Fatty acid + Sphingosine (R01494, EC 3.5.1.23). Catalysed by neutral ceramidase: TBHG_00664.
- Acetyl-CoA <=> Acetyl-[acyl-carrier protein]. Acetyl-CoA + Acyl-carrier protein <=> CoA + Acetyl-[acyl-carrier protein] (R01624, EC 2.3.1.-). Catalysed by fatty acid synthase, bacteria type: TBHG_02460.
- L-Serine <=> Pyruvate. L-Serine <=> Pyruvate + Ammonia (R00220, EC 4.3.1.17, 4.3.1.19). Catalysed by L-serine dehydratase: TBHG_00069; threonine dehydratase: TBHG_01538.
- 3-Aminopropanal <=> beta-Alanine. 3-Aminopropanal + NAD+ + H2O <=> beta-Alanine + NADH + H+ (R00904, EC 1.2.1.3). Catalysed by aldehyde dehydrogenase (NAD+): TBHG_00147, TBHG_00223, TBHG_00760.
- 8-Amino-7-(carboxyamino)nonanoate <=> Dethiobiotin. 8-Amino-7-(carboxyamino)nonanoate + ATP <=> Dethiobiotin + ADP + Orthophosphate (R12934, EC 6.3.3.3). Catalysed by dethiobiotin synthetase: TBHG_01548.
- 1D-myo-Inositol 3-phosphate <=> myo-Inositol. 1D-myo-Inositol 3-phosphate + H2O <=> myo-Inositol + Orthophosphate (R01187, EC 3.1.3.25). Catalysed by myo-inositol-1(or 4)-monophosphatase: TBHG_01565, TBHG_02637.
- sn-Glycerol 3-phosphate <=> 1-Acyl-sn-glycerol 3-phosphate. sn-Glycerol 3-phosphate + Acyl-CoA <=> 1-Acyl-sn-glycerol 3-phosphate + CoA (R00851, EC 2.3.1.15). Catalysed by glycerol-3-phosphate O-acyltransferase: TBHG_01530, TBHG_02419.
- 1-Acyl-sn-glycerol 3-phosphate <=> Phosphatidate. Phosphatidate + CoA <=> 1-Acyl-sn-glycerol 3-phosphate + Acyl-CoA (R02241, EC 2.3.1.51). Catalysed by 1-acyl-sn-glycerol-3-phosphate acyltransferase: TBHG_02134.
- 1,2-Diacyl-sn-glycerol <=> Triacylglycerol. Triacylglycerol + CoA <=> 1,2-Diacyl-sn-glycerol + Acyl-CoA (R02251, EC 2.3.1.20). Catalysed by wax synthase / diacylglycerol O-acyltransferase: TBHG_00221, TBHG_00883, TBHG_01404, TBHG_01719, TBHG_02224, TBHG_02421, TBHG_03017, TBHG_03018, TBHG_03061, TBHG_03170, TBHG_03309, TBHG_03425, TBHG_03670, TBHG_03676; diacylglycerol O-acyltransferase / trehalose O-mycolyltransferase / mycolyltransferase Ag85: TBHG_00129, TBHG_01841, TBHG_03742.
- 2,5-Dioxopentanoate <=> 2-Oxoglutarate. 2,5-Dioxopentanoate + NADP+ + H2O <=> 2-Oxoglutarate + NADPH + H+ (R00264, EC 1.2.1.3). Catalysed by aldehyde dehydrogenase (NAD+): TBHG_00147, TBHG_00223, TBHG_00760.
- dTDP-4-oxo-6-deoxy-D-glucose <=> dTDP-4-amino-4,6-dideoxy-D-galactose. dTDP-4-amino-4,6-dideoxy-D-galactose + 2-Oxoglutarate <=> dTDP-4-oxo-6-deoxy-D-glucose + L-Glutamate (R04438, EC 2.6.1.59). Catalysed by dTDP-4-amino-4,6-dideoxygalactose transaminase: TBHG_01483.
- L-Arogenate <=> L-Phenylalanine. L-Arogenate <=> L-Phenylalanine + H2O + CO2 (R00691, EC 4.2.1.51). Catalysed by prephenate dehydratase: TBHG_03776.
- L-Glutamate 5-semialdehyde <=> L-Glutamate. L-Glutamate 5-semialdehyde + NADP+ + H2O <=> L-Glutamate + NADPH + H+ (R13148, EC 1.2.1.88). Catalysed by 1-pyrroline-5-carboxylate dehydrogenase: TBHG_01170.
- GDP-4-dehydro-6-deoxy-D-mannose <=> GDP-L-fucose. GDP-L-fucose + NADP+ <=> GDP-4-dehydro-6-deoxy-D-mannose + NADPH + H+ (R05692, EC 1.1.1.271). Catalysed by GDP-L-fucose synthase: TBHG_01493.
- Hexadecanoic acid <=> Palmitoyl-CoA. ATP + Hexadecanoic acid + CoA <=> AMP + Palmitoyl-CoA + Diphosphate (R01280, EC 6.2.1.3). Catalysed by long-chain-fatty-acid---CoA ligase: TBHG_02139; long-chain-fatty-acid---CoA ligase: TBHG_03019.
